Arginine and proline metabolism in Streptococcus suis D12
Subsystem of Path2Models BMID000000142196, a genome-scale metabolic model of Streptococcus suis D12. It holds 29 reactions and 17 genes.
The model assigns no subsystems; reactions are grouped by the KEGG pathway of their KEGG reaction, so a group may be only a fragment of its pathway. Arrows are two-way because the pipeline did not curate directions.

1. L-Glutamate:ammonia ligase (ADP-forming) (MNXR32767_i), EC 6.3.1.2
   H(+) + L-glutamine zwitterion + ADP + phosphate <-> NH4(+) + ATP + L-glutamate  (intracellular)
   Genes: SSUD12_0155

2. L-Glutamate:NADP+ oxidoreductase (deaminating) (MNXR33333_i), EC 1.4.1.13, 1.4.1.2, 1.4.1.3, 1.4.1.4
   H2O + NADP(+) + L-glutamate <-> H(+) + NH4(+) + 2-oxoglutarate + NADPH  (intracellular)
   Genes: SSUD12_0229

3. L-glutamate:NAD+ oxidoreductase (deaminating) (MNXR32818_i), EC 1.4.1.2, 1.4.1.3, 1.4.1.4
   H2O + NAD(+) + L-glutamate <-> H(+) + NADH(2-) + NH4(+) + 2-oxoglutarate  (intracellular)
   Genes: SSUD12_0229

4. L-Proline:NAD+ 5-oxidoreductase (MNXR4062_i), EC 1.5.1.2, 1.5.99.8
   H(+) + H(+) + NADH(2-) + (S)-1-pyrroline-5-carboxylate <-> L-proline + NAD(+)  (intracellular)
   Genes: SSUD12_1377

5. trans-4-Hydroxy-L-proline:NAD+ 5-oxidoreductase (MNXR3011_i), EC 1.5.1.12, 1.5.1.2
   H(+) + H(+) + NADH(2-) + 1-pyrroline-3-hydroxy-5-carboxylate <-> NAD(+) + trans-4-hydroxy-L-proline zwitterion  (intracellular)
   Genes: SSUD12_1377

6. trans-4-Hydroxy-L-proline:NADP+ 5-oxidoreductase (MNXR3012_i), EC 1.5.1.12, 1.5.1.2
   H(+) + H(+) + NADPH + 1-pyrroline-3-hydroxy-5-carboxylate <-> NADP(+) + trans-4-hydroxy-L-proline zwitterion  (intracellular)
   Genes: SSUD12_1377

7. trans-4-Hydroxy-L-proline:(acceptor) oxidoreductase (MNXR59472_i), EC 1.5.-.-, 1.5.1.12, 1.5.99.8
   H(+) + FADH2 + 1-pyrroline-3-hydroxy-5-carboxylate <-> trans-4-hydroxy-L-proline zwitterion + FAD  (intracellular)
   Genes: SSUD12_1377

8. L-Proline:NADP+ 5-oxidoreductase (MNXR55820_i), EC 1.5.1.2
   2 H(+) + (S)-1-pyrroline-5-carboxylate + NADPH <-> L-proline + NADP(+)  (intracellular)
   Genes: SSUD12_1377

9. L-glutamate-5-semialdehyde:NADP+ 5-oxidoreductase (phosphorylating) (MNXR2454_i), EC 1.2.1.41
   H(+) + L-gamma-glutamyl phosphate(2-) + NADPH <-> L-glutamic 5-semialdehyde zwitterion + NADP(+) + phosphate  (intracellular)
   Genes: SSUD12_1378

10. L-Arginine,NADPH:oxygen oxidoreductase (nitric-oxide-forming) (MNXR7577_i), EC 1.14.13.165, 1.14.13.39
   4 H2O + 2 L-citrulline zwitterion + 2 nitric oxide + 3 NADP(+) <-> H(+) + 4 dioxygen + 3 NADPH + 2 L-argininium(1+)  (intracellular)
   Genes: SSUD12_1259

11. 2-(Nomega-L-arginino)succinate arginine-lyase (fumarate-forming) (MNXR782_i), EC 4.3.2.1
   L-argininium(1+) + fumarate(2-) <-> (N(omega)-L-arginino)succinate(1-)  (intracellular)
   Genes: SSUD12_1987

12. L-Citrulline:L-aspartate ligase (AMP-forming) (MNXR783_i), EC 6.3.4.5
   H(+) + diphosphate(3-) + AMP + (N(omega)-L-arginino)succinate(1-) <-> L-citrulline zwitterion + ATP + L-aspartate(1-)  (intracellular)
   Genes: SSUD12_1988

13. Carbamoyl-phosphate:L-ornithine carbamoyltransferase (MNXR3940_i), EC 2.1.3.3
   H(+) + L-citrulline zwitterion + phosphate <-> L-ornithinium(1+) + carbamoyl phosphate(2-)  (intracellular)
   Genes: SSUD12_1257

14. ATP:carbamate phosphotransferase (MNXR1064_i), EC 2.7.2.2
   2 H(+) + carbamoyl phosphate(2-) + ADP <-> CO(2) + NH4(+) + ATP  (intracellular)
   Genes: SSUD12_1256

15. N-Carbamoylputrescine amidohydrolase (MNXR6619_i), EC 3.5.1.53
   2 H(+) + N-carbamoylputrescinium(1+) + H2O <-> putrescine + CO(2) + NH4(+)  (intracellular)
   Genes: SSUD12_1403

16. carboxyspermidine carboxy-lyase (spermidine-forming) (MNXR61034_i), EC 4.1.1.-, 4.1.1.96
   H(+) + carboxyspermidine <-> spermidine(3+) + CO(2)  (intracellular)
   Genes: SSUD12_1405

17. carboxynorspermidine carboxy-lyase (norspermidine-forming) (MNXR61035_i), EC 4.1.1.-, 4.1.1.96
   H(+) + carboxynorspermidine <-> CO(2) + bis(3-azaniumylpropyl)azanium  (intracellular)
   Genes: SSUD12_1405

18. Carbon-dioxide:ammonia ligase (ADP-forming,carbamate-phosphorylating) (MNXR6370_i), EC 6.3.4.16
   3 H(+) + carbamoyl phosphate(2-) + 2 ADP + phosphate <-> CO(2) + NH4(+) + H2O + 2 ATP  (intracellular)
   Genes: SSUD12_1256

19. 4-Guanidinobutanamide amidohydrolase (MNXR55041_i), EC 3.5.1.4
   H2O + 4-guanidiniumylbutanamide(1+) <-> 4-guanidinobutanoic acid zwitterion + NH4(+)  (intracellular)
   Genes: SSUD12_0288

20. Agmatine iminohydrolase (MNXR6639_i), EC 3.5.3.12
   H2O + agmatinium(2+) <-> N-carbamoylputrescinium(1+) + NH4(+)  (intracellular)
   Genes: SSUD12_1404

21. L-Arginine iminohydrolase (MNXR777_i), EC 3.5.3.15, 3.5.3.6
   H2O + L-argininium(1+) <-> NH4(+) + L-citrulline zwitterion  (intracellular)
   Genes: SSUD12_1259

22. L-Glutamine amidohydrolase (MNXR32746_i), EC 1.4.1.13, 1.4.7.1, 3.5.1.2, 3.5.1.38, 4.3.3.6, 6.3.5.4, 6.3.5.5
   H2O + L-glutamine zwitterion <-> NH4(+) + L-glutamate  (intracellular)
   Genes: SSUD12_0155

23. ATP:L-glutamate 5-phosphotransferase (MNXR32778_i), EC 2.7.2.11
   ATP + L-glutamate <-> L-gamma-glutamyl phosphate(2-) + ADP  (intracellular)
   Genes: SSUD12_1379

24. S-adenosylmethioninamine:putrescine 3-aminopropyltransferase (MNXR4892_i), EC 2.5.1.16
   H(+) + spermidine(3+) + 5'-S-methyl-5'-thioadenosine <-> putrescine + S-adenosylmethioninaminium  (intracellular)
   Genes: SSUD12_1407

25. S-adenosylmethioninamine:spermidine 3-aminopropyltransferase (MNXR4895_i), EC 2.5.1.16, 2.5.1.22
   H(+) + 5'-S-methyl-5'-thioadenosine + spermine(4+) <-> spermidine(3+) + S-adenosylmethioninaminium  (intracellular)
   Genes: SSUD12_1407

26. acetyl-CoA:putrescine N-acetyltransferase (MNXR4515_i), EC 2.3.1.57
   H(+) + N-acetylputrescinium + CoA <-> putrescine + acetyl-CoA(4-)  (intracellular)
   Genes: SSUD12_0461

27. N-Acetylputrescine acetylhydrolase (MNXR6538_i), EC 3.5.1.62
   putrescine + acetate <-> N-acetylputrescinium + H2O  (intracellular)
   Genes: SSUD12_0461

28. L-proline:(acceptor) oxidoreductase (MNXR56693_i), EC 1.5.99.8
   H(+) + AH2 + (S)-1-pyrroline-5-carboxylate <-> L-proline + an oxidized electron acceptor  (intracellular)
   Genes: SSUD12_1377

29. D-4-Hydroxy-2-oxoglutarate glyoxylate-lyase (MNXR56317_i), EC 4.1.1.3, 4.1.2.14, 4.1.3.16
   pyruvate + glyoxylate <-> D-4-hydroxy-2-oxoglutarate  (intracellular)
   Genes: SSUD12_0770